AGORA2 Escherichia coli KTE74: Galactose metabolism
Organism: Escherichia coli KTE74
15 reactions and 26 genes.

1. galactose-6-phosphate isomerase (GAL6PI), EC 5.3.1.26
   6-Phospho-D-galactose <-> D-Tagatose 6-phosphate  (cytosol)
   Genes: WP_000151734.1 or A1UK_RS22615

2. Galactitol-1-phosphate dehydrogenase (GLTPD), EC 1.1.1.251
   Galactitol 1-phosphate + NAD+ <-> H+ + NADH + D-Tagatose 6-phosphate  (cytosol)
   Genes: (A1UK_RS12200 or WP_000844196.1) or (A1UK_RS12200 or WP_000844196.1)

3. galactonate dehydratase (GALCTND), EC 4.2.1.6
   D-Galactonate -> 2-Dehydro-3-deoxy-D-galactonate + H2O  (cytosol)
   Genes: (A1UK_RS04110 or A1UK_RS04100 or WP_071593984.1) or (A1UK_RS04110 or A1UK_RS04100 or WP_071593984.1)

4. 2-dehydro-3-deoxygalactonokinase (DDGALK), EC 2.7.1.58
   2-Dehydro-3-deoxy-D-galactonate + ATP -> 2-Dehydro-3-deoxy-D-galactonate 6-phosphate + ADP + H+  (cytosol)
   Genes: A1UK_RS04120 or A1UK_RS02885

5. 2-dehydro-3-deoxy-6-phosphogalactonate aldolase (DDPGALA), EC 4.1.2.21
   2-Dehydro-3-deoxy-D-galactonate 6-phosphate <-> Glyceraldehyde 3-phosphate + Pyruvate  (cytosol)
   Genes: (A1UK_RS02890 or A1UK_RS04115) or A1UK_RS06975

6. Tagatose-bisphosphate aldolase (TGBPA), EC 4.1.2.40
   D-Tagatose 1,6-biphosphate <-> Dihydroxyacetone phosphate + Glyceraldehyde 3-phosphate  (cytosol)
   Genes: A1UK_RS06570

7. galactitol-1-phosphate:NAD+ oxidoreductase (GTLPOR)
   Galactitol 1-phosphate + NAD+ <-> L-Tagatose 6-phosphate + NADH  (cytosol)
   Genes: WP_000844196.1 or A1UK_RS12200

8. 3-Ketolactose galactohydrolase (KLGH)
   3-Ketolactose + H2O <-> 3-Keto-beta-D-galactose + beta D-glucose  (cytosol)
   Genes: WP_001571005.1 or A1UK_RS21240

9. b-galactosidase (LACZ), EC 3.2.1.23
   H2O + Lactose -> D-Galactose + D-glucose  (cytosol)
   Genes: (A1UK_RS21240 or WP_001571005.1) or (WP_001571005.1 or A1UK_RS21240)

10. Galactokinase (GALK), EC 2.7.1.6
   ATP + D-Galactose -> ADP + D-galactopyranose 1-phosphate + H+  (cytosol)
   Genes: WP_000053406.1 or A1UK_RS19125

11. Galactose-1-Phosphate Uridylyltransferase (GALT), EC 2.7.7.10, 2.7.7.64
   D-galactopyranose 1-phosphate + H+ + UTP <-> Diphosphate + UDP-D-galactose(2-)  (cytosol)
   Genes: WP_000191512.1 or A1UK_RS19120

12. UDPglucose 4-Epimerase (UDPG4E), EC 5.1.3.2
   UDPglucose <-> UDP-D-galactose(2-)  (cytosol)
   Genes: WP_001265443.1 or A1UK_RS19115

13. UDPglucose-Hexose-1-Phosphate Uridylyltransferase (UGLT), EC 2.7.7.12
   D-galactopyranose 1-phosphate + UDPglucose <-> D-Glucose 1-phosphate + UDP-D-galactose(2-)  (cytosol)

14. UTP-Glucose-1-Phosphate Uridylyltransferase (GALU), EC 2.7.7.9
   D-Glucose 1-phosphate + H+ + UTP <-> Diphosphate + UDPglucose  (cytosol)
   Genes: WP_000718991.1 or A1UK_RS12425 or A1UK_RS16605 or WP_000183060.1

15. 1,4-Lactone hydroxyacylhydrolase (LHAH)
   1,4-Lactone + H2O <-> 4-Hydroxyacid + H+  (cytosol)
   Genes: WP_000635545.1